AGORA2 Escherichia coli O103H2 str 12009, a genome-scale metabolic model of Escherichia coli O103H2 str 12009: subsystems with one or two reactions

Zeatin biosynthesis
1. 2-Isopentenyl-diphosphate:ATP delta2-isopentenyltransferase (2IPDPIPT)
   ATP + Dimethylallyl diphosphate + proton <=> Isopentenyladenosine-5-triphosphate + Diphosphate  (cytosol)
   Genes: ECO103_RS20705 or WP_000764733.1
2. 2-Isopentenyl-diphosphate:ADP delta2-isopentenyltransferase (IPDPIPT)
   ADP + Dimethylallyl diphosphate + proton <=> Isopnetenyladenosine-5-diphosphate + Diphosphate  (cytosol)
   Genes: WP_000764733.1 or ECO103_RS20705

Toluene degradation
1. (3S)-3-Hydroxyacyl-CoA:NAD+ oxidoreductase (3HACOAOR)
   (Hydroxymethylphenyl)succinyl-CoA + Nicotinamide adenine dinucleotide <=> Benzoylsuccinyl-CoA + proton + Nicotinamide adenine dinucleotide - reduced  (cytosol)
   Genes: ECO103_RS14775 or ECO103_RS22845
2. 4-Carboxymethyl-4-methylbut-2-en-1,4-olide methylmutase (CMMBMM)
   4-Methylmuconolactone <=> 3-Methylmuconolactone  (cytosol)
   Genes: WP_001295318.1

Carbon fixation pathways in prokaryotes
1. 3-Hydroxypropionyl-CoA hydro-lyase (3HPCOAHL)
   3-hydroxypropanoyl-CoA(4-) <=> Water + acryloyl-CoA(4-)  (cytosol)
   Genes: (ECO103_RS22845 or ECO103_RS14775) or (WP_001069467.1 or ECO103_RS10700)

Glycine, serine and threonine metabolism
1. 2-Aminobut-2-enoate aminohydrolase (spontaneous) (ABAH)
   2-Aminobut-2-enoate + Water <=> 2-Oxobutanoate + Ammonium  (cytosol)
   Genes: ECO103_RS11440

Atrazine degradation
1. biuret amidohydrolase (BUAMDH)
   Biuret + Water <=> Allophanate + Ammonium  (cytosol)
   Genes: WP_000114984.1 or ECO103_RS21240
2. Biuret amidohydrolase (BURTADH)
   Biuret + Water + proton <=> Carbon dioxide + Ammonium + Urea  (cytosol)
   Genes: WP_000114984.1 or ECO103_RS21240

Transport, extracellular
1. Benzamide diffusion extracellular to periplasm (BZAMtex)
   Benzamide [extracellular space] <=> Benzamide [periplasm]

C5-branched dibasic acid metabolism
1. (3S)-citryl-CoA oxaloacetate-lyase (acetyl-CoA-forming) (CCOAOAAL)
   (3S)-Citryl-CoA <=> Acetyl-CoA + proton + Oxaloacetate  (cytosol)
   Genes: WP_000478706.1 or ECO103_RS06040

Oxidative phosphorylation
1. Cytochrome c peroxidase (CCP), EC 1.11.1.5
   2 Ferrocytochrome C + Hydrogen peroxide + 2 proton => 2 Ferricytochrome c + 2 Water  (cytosol)
   Genes: WP_000784821.1
2. Inorganic Diphosphatase (PPA), EC 3.6.1.1
   Water + Diphosphate => proton + 2 hydrogenphosphate  (cytosol)
   Genes: ECO103_RS26660 or WP_000055072.1

Steroid metabolism
1. 3alpha,7alpha,24-trihydroxy-5beta-cholestanoyl-CoA oxidoreductase (NAD) (CE5166OR)
   25(S)-trihydroxycoprostanoyl-CoA + Nicotinamide adenine dinucleotide <=> 3a,7a-Dihydroxy-5b-24-oxocholestanoyl-CoA + proton + Nicotinamide adenine dinucleotide - reduced  (cytosol)
   Genes: ECO103_RS14775 or ECO103_RS22845
2. 11-Deoxycorticosterone ketol-isomerase (DOCTNKI)
   11-deoxycorticosterone <=> 20-Hydroxy-3-oxopregn-4-en-21-al  (cytosol)
   Genes: ECO103_RS17620 or WP_000724173.1

Biosynthesis of siderophore group nonribosomal peptides
1. isochorismatase (ICHORT), EC 3.3.2.1
   Water + Isochorismate => 2,3-Dihydro-2,3-dihydroxybenzoate + Pyruvate  (cytosol)
   Genes: ECO103_RS03145
2. 2,3-dihydro-2,3-dihydroxybenzoate dehydrogenase (DHBD), EC 1.3.1.28
   2,3-Dihydro-2,3-dihydroxybenzoate + Nicotinamide adenine dinucleotide <=> 2,3-Dihydroxybenzoate + proton + Nicotinamide adenine dinucleotide - reduced  (cytosol)
   Genes: ECO103_RS03150

Polyketide sugar unit biosynthesis
1. CDP-4-dehydro-3,6-dideoxy-D-glucose:NAD+ 3-oxydoreductase (DHDDOGOR)
   CDP-4-dehydro-3-6-dideoxy-D-glucose + Water + Nicotinamide adenine dinucleotide <=> CDP-4-dehydro-6-deoxy-D-glucose + proton + Nicotinamide adenine dinucleotide - reduced  (cytosol)
   Genes: WP_000643332.1
2. CDP-4-dehydro-3,6-dideoxy-D-glucose:NADP+ 3-oxydoreductase (DHDGOR)
   CDP-4-dehydro-3-6-dideoxy-D-glucose + Water + Nicotinamide adenine dinucleotide phosphate <=> CDP-4-dehydro-6-deoxy-D-glucose + proton + Nicotinamide adenine dinucleotide phosphate - reduced  (cytosol)
   Genes: WP_000643332.1

Nicotine degradation
1. 2,3-Dimethylmalate pyruvate-lyase (DMMPL)
   2,3-Dimethylmalate <=> Propionate + Pyruvate  (cytosol)
   Genes: WP_000639996.1

Primary amine metabolism
1. NADH:trimethylamine-N-oxide oxidoreductase, irreversible (FTMAORi)
   Flavin adenine dinucleotide oxidized + Water + trimethylamine => Flavin adenine dinucleotide reduced + proton + Trimethylamine N-oxide  (cytosol)
   Genes: ECO103_RS11210 or ECO103_RS05515
2. NADH:trimethylamine-N-oxide oxidorductase, irreversible (NTMAORi)
   2 proton + Nicotinamide adenine dinucleotide - reduced + Trimethylamine N-oxide => Water + Nicotinamide adenine dinucleotide + trimethylamine  (cytosol)
   Genes: ECO103_RS11210 or ECO103_RS05515

Diterpenoid biosynthesis
1. (Gibberellin-9),2-oxoglutarate:oxygen oxidoreductase (3beta-hydroxylating) (G92OGLUOR)
   2-Oxoglutarate + Gibberellin A9 + O2 <=> Carbon dioxide + Gibberellin A4 + Succinate  (cytosol)
   Genes: WP_000004049.1
2. (Gibberellin-20),2-oxoglutarate:oxygen oxidoreductase (3beta-hydroxylating) (GOGOR)
   2-Oxoglutarate + Gibberellin 20 + O2 => Carbon dioxide + Gibberellin 1 + Succinate  (cytosol)
   Genes: WP_000004049.1

Heparan sulfate degradation
1. B-galactosidase (Lactulose) (GALASE_LACTL)
   Water + Lactulose => D-Fructose + D-Galactose  (cytosol)
   Genes: 585395.4.341_12.peg

tRNA Charging
1. glutamyl-tRNA reductase (GLUTRR), EC 1.2.1.70
   L-Glutamyl-tRNA(Glu) + proton + Nicotinamide adenine dinucleotide phosphate - reduced => L-Glutamate 1-semialdehyde + Nicotinamide adenine dinucleotide phosphate + tRNA (Glu)  (cytosol)
   Genes: WP_000173200.1 or ECO103_RS06925
2. Glutamyl-tRNA synthetase (GLUTRS), EC 6.1.1.17
   ATP + L-glutamate + tRNA (Glu) => AMP + L-Glutamyl-tRNA(Glu) + Diphosphate  (cytosol)
   Genes: ECO103_RS15420

Glycosphingolipid metabolism
1. Beta-Galactosidase (HMR_0819), EC 3.2.1.23
   gibberellin A1(1-) + Water => GA2 + D-Galactose  (cytosol)
   Genes: ECO103_RS01705

Arachidonic acid metabolism
1. Glutathione Peroxidase (HMR_0960), EC 1.11.1.9
   5(S)-HPETE(1-) + 2 Reduced glutathione => 5(S)-HETE + Oxidized glutathione + Water  (cytosol)
   Genes: WP_001154187.1 or ECO103_RS09710

Bile acid synthesis
1. Propanoyl Coenzyme A C-Acyltransferase cytosolic (HMR_1710c)
   3a,7a-Dihydroxy-5b-24-oxocholestanoyl-CoA + Coenzyme A => chenodeoxycholoyl coenzyme a + Propanoyl-CoA  (cytosol)
   Genes: ECO103_RS01695 or WP_001342766.1
2. Alcohol Dehydrogenase Bile Acid Biosynthesis (r0739)
   Nicotinamide adenine dinucleotide + 5beta-cholestane-3alpha,7alpha,26-triol <=> proton + Nicotinamide adenine dinucleotide - reduced + 3alpha,7alpha-dihydroxy-5beta-cholestan-26-al  (cytosol)
   Genes: ECO103_RS26850 or WP_000855625.1 or ECO103_RS08450 or ECO103_RS24585 or WP_000737339.1 or ECO103_RS01605 or ECO103_RS07085

Taurine and hypotaurine metabolism
1. 3-Sulfoalanine Carboxy-Lyase (LCYSTCBOXL), EC 4.1.1.15, 4.1.1.29
   L-cysteate(1-) + proton => Carbon dioxide + Taurine  (cytosol)
   Genes: WP_000978651.1 or WP_001295380.1
2. L-arginine:taurine amidinotransferase (TAUAT)
   L-arginine + Taurine <=> Ornithine + Taurocyamine  (cytosol)
   Genes: ECO103_RS15695 or ECO103_RS00050 or ECO103_RS24900 or ECO103_RS04610

Histone phosphorylation
1. [Protein]-L-serine epimerase (LSERE)
   Protein serine <=> [Protein]-D-serine  (cytosol)
   Genes: ECO103_RS25010 or WP_001297798.1
2. ATP:protein-L-histidine N(pi)-phosphotransferase (PHPT)
   ATP + Protein histidine => ADP + proton + Protein N-pros-phosphohistidine  (cytosol)
   Genes: ECO103_RS20375 or ECO103_RS14550 or WP_000095707.1

Limonene and pinene degradation
1. cis-2-Methyl-5-isopropylhexa-2,5-dienal dehydrogenase (MIPHDDH)
   cis-2-Methyl-5-isopropylhexa-2,5-dienal + Water + Nicotinamide adenine dinucleotide <=> cis-2-Methyl-5-isopropylhexa-2,5-dienoic acid + 2 proton + Nicotinamide adenine dinucleotide - reduced  (cytosol)
   Genes: WP_000799956.1 or ECO103_RS21930 or WP_001289165.1
2. trans-2-Methyl-5-isopropylhexa-2,5-dienal dehydrogenase (TMIPHDH)
   Water + Nicotinamide adenine dinucleotide + trans-2-Methyl-5-isopropylhexa-2,5-dienal <=> 2 proton + Nicotinamide adenine dinucleotide - reduced + trans-2-Methyl-5-isopropylhexa-2,5-dienoic acid  (cytosol)
   Genes: WP_000799956.1 or ECO103_RS21930 or WP_001289165.1

Naphthalene degradation
1. Spore photoproduct lyase (EC 4.1.99.-) (NP2MSUCCS)
   2-Methylnaphthalene + Fumarate => Naphthyl-2-methyl-succinic acid  (cytosol)
   Genes: WP_001076997.1
2. Acetyl-CoA:acetoacetyl-CoA transferase, alpha subunit (EC 2.8.3.8) (SNCOAT), EC 2.8.3.-
   Naphthyl-2-methyl-succinic acid + Succinyl-CoA <=> Naphthyl-2-methyl-succinyl-CoA + Succinate  (cytosol)
   Genes: ECO103_RS09620 and ECO103_RS09620

D-Arginine and D-ornithine metabolism
1. Ornithine racemase (ORNR)
   Ornithine <=> D-ornithinium(1+)  (cytosol)
   Genes: ECO103_RS14775 or ECO103_RS22845

Cyanoamino acid metabolism
1. (Z)-phenylacetaldehyde-oxime hydro-lyase (PACALDOHL)
   (Z)-Phenylacetaldehyde oxime <=> Benzyl cyanide + Water  (cytosol)
   Genes: ECO103_RS06820 or WP_000197840.1 or ECO103_RS25470 or WP_001147310.1

CoA catabolism
1. (R)-Pantetheine Amidohydrolase (PNTEH), EC 3.5.1.92
   Water + pantetheine => cysteaminium + (R)-Pantothenate  (cytosol)
   Genes: ECO103_RS10145 or WP_000368492.1
2. ATP:Pantothenate 4-Phosphotransferase (r0679), EC 2.7.1.33
   N-[(R)-pantothenoyl]-L-cysteinate + ATP <=> N-((R)-4-Phosphopantothenoyl)-L-cysteine + ADP + proton  (cytosol)
   Genes: ECO103_RS25045

Lipoate metabolism
1. RE1944 (RE1944C), EC 2.3.1.65
   ATP + Lipoate <=> lipoyl-AMP(1-) + Diphosphate  (cytosol)
   Genes: ECO103_RS27865 or ECO103_RS27860

Carbon fixation in photosynthetic organisms
1. Sedoheptulose 1,7-bisphosphate 1-phosphohydrolase (S17BPH)
   Water + Sedoheptulose 1,7-bisphosphate => hydrogenphosphate + Sedoheptulose 7-phosphate  (cytosol)
   Genes: ECO103_RS13190

Isoquinoline alkaloid biosynthesis
1. S-Adenosyl-L-methionine:unsaturated-phospholipid methyltransferase (SALMMT)
   S-Adenosyl-L-methionine + Phospholipid olefinic fatty acid <=> S-Adenosyl-L-homocysteine + proton + Phospholipid methylene fatty acid  (cytosol)
   Genes: ECO103_RS22900

Selenoamino acid metabolism
1. Selenophosphate Synthase (SELNPS), EC 2.7.9.3
   ATP + Water + Selenide => AMP + hydrogenphosphate + Selenophosphate  (cytosol)
   Genes: ECO103_RS10245 or (WP_001299203.1 or WP_000371928.1)